459 (emmaatlls/git_repository_emma): Cell Envelope Biosynthesis
Organism: an organism or community that the file does not name
48 reactions and 44 genes.
The model file names no subsystems; reactions are grouped by the subsystem or pathway that their identifiers have in BiGG, VMH, KEGG or MetaCyc, so a group may be only a fragment of its pathway.

- (R)-3-Hydroxytetradecanoyl-[acyl-carrier protein] => H2O + Trans-Tetradec-2-enoyl-[acyl-carrier protein] in the cytosol. 3-hydroxyacyl-[acyl-carrier-protein] dehydratase (n-C14:0) (EC 2.3.1.-, 2.3.1.85, 2.3.1.86, 4.2.1.59, 4.2.1.61), encoded by FOINLA_02781 or FOINLA_04699 or FOINLA_06232. KEGG R04568; MetaNetX MNXR94879.
- H+ + NADH + Trans-Tetradec-2-enoyl-[acyl-carrier protein] => Myristoyl-ACP (n-C14:0ACP) + NAD+ in the cytosol. Enoyl-[acyl-carrier-protein] reductase (NADH) (n-C14:0) (EC 2.3.1.-), encoded by FOINLA_02779. MetaNetX MNXR97851.
- H+ + NADPH + Trans-Tetradec-2-enoyl-[acyl-carrier protein] => Myristoyl-ACP (n-C14:0ACP) + NADP+ in the cytosol. Enoyl-[acyl-carrier-protein] reductase (NADPH) (n-C14:0) (EC 2.3.1.86), encoded by FOINLA_02779. MetaNetX MNXR97852.
- Acetoacetyl-ACP + H+ + NADPH <=> (3R)-3-Hydroxyacyl-[acyl-carrier protein] + NADP+ in the cytosol. 3-oxoacyl-[acyl-carrier-protein] reductase (n-C4:0) (EC 1.1.1.100), encoded by FOINLA_00985 or FOINLA_03803 or FOINLA_05780 or FOINLA_06566. MetaNetX MNXR94950.
- (3R)-3-Hydroxyacyl-[acyl-carrier protein] => But-2-enoyl-[acyl-carrier protein] + H2O in the cytosol. 3-hydroxyacyl-[acyl-carrier-protein] dehydratase (n-C4:0) (EC 4.2.1.58), encoded by FOINLA_02781 or FOINLA_04699 or FOINLA_06232. MetaNetX MNXR94885.
- 2 D-Alanine + ATP <=> ADP + D-Alanyl-D-alanine + H+ + Phosphate in the cytosol. D-alanine-D-alanine ligase (reversible) (EC 6.3.2.4), encoded by FOINLA_00153 or FOINLA_05086. Rhea 11224, 11225; KEGG R01150; MetaNetX MNXR95678.
- D-Alanyl-D-alanine + ATP + UDP-N-acetylmuramoyl-L-alanyl-D-gamma-glutamyl-meso-2,6-diaminopimelate => ADP + H+ + Phosphate + UDP-N-acetylmuramoyl-L-alanyl-D-glutamyl-meso-2,6-diaminopimeloyl-D-alanyl-D-alanine in the cytosol. UDP-N-acetylmuramoyl-L-alanyl-D-glutamyl-meso-2,6-diaminopimeloyl-D-alanyl-D-alanine synthetase (EC 6.3.2.10), encoded by FOINLA_05096. MetaNetX MNXR105094.
- Undecaprenyl phosphate + UDP-N-acetylmuramoyl-L-alanyl-D-glutamyl-meso-2,6-diaminopimeloyl-D-alanyl-D-alanine => Undecaprenyl-diphospho-N-acetylmuramoyl-L-alanyl-D-glutamyl-meso-2,6-diaminopimeloyl-D-alanyl-D-alanine + UMP in the cytosol. Phospho-N-acetylmuramoyl-pentapeptide-transferase (meso-2,6-diaminopimelate) (EC 2.7.8.13), encoded by FOINLA_05095. MetaNetX MNXR102373.
- UDP-N-acetyl-D-glucosamine + Undecaprenyl-diphospho-N-acetylmuramoyl-L-alanyl-D-glutamyl-meso-2,6-diaminopimeloyl-D-alanyl-D-alanine => H+ + Undecaprenyl-diphospho-N-acetylmuramoyl-(N-acetylglucosamine)-L-ala-D-glu-meso-2,6-diaminopimeloyl-D-ala-D-ala + UDP in the cytosol. UDP-N-acetylglucosamine-N-acetylmuramyl-(pentapeptide)pyrophosphoryl-undecaprenol N-acetylglucosamine transferase (EC 2.4.1.227), encoded by FOINLA_05092. Rhea 31227, 31228; KEGG R05032, R06174; MetaNetX MNXR139325.
- Ethanolamine => Acetaldehyde + Ammonium in the cytosol. Ethanolamine ammonia-lyase (EC 4.3.1.7), encoded by FOINLA_00119. Rhea 15313, 15314; KEGG R00749; MetaNetX MNXR97968.
- ATP [cytosol] + CoA [cytosol] + Decanoate (n-C10:0) [periplasm] + H+ [periplasm] => AMP [cytosol] + Decanoyl-CoA (n-C10:0CoA) [cytosol] + H+ [cytosol] + Diphosphate [cytosol]. Fatty-acid-CoA ligase (decanoate transport via vectoral Co-A coupling), encoded by FOINLA_01829 or FOINLA_03075. MetaNetX MNXR99142.
- Decanoyl-CoA (n-C10:0CoA) + H2O => CoA + Decanoate (n-C10:0) + H+ in the cytosol. Fatty-acid-CoA thioesterase (decanoate) (EC 3.1.2.2), encoded by FOINLA_02410. MetaNetX MNXR99127.
- ATP [cytosol] + CoA [cytosol] + Dodecanoate (n-C12:0) [periplasm] + H+ [periplasm] => AMP [cytosol] + Dodecanoyl-CoA (n-C12:0CoA) [cytosol] + H+ [cytosol] + Diphosphate [cytosol]. Fatty-acid-CoA ligase (dodecanoate transport via vectoral Co-A coupling), encoded by FOINLA_01829 or FOINLA_03075. MetaNetX MNXR99144.
- Dodecanoyl-CoA (n-C12:0CoA) + H2O => CoA + Dodecanoate (n-C12:0) + H+ in the cytosol. Fatty-acid-CoA thioesterase (dodecanoate) (EC 3.1.2.2), encoded by FOINLA_02410. MetaNetX MNXR99128.
- ATP [cytosol] + CoA [cytosol] + H+ [periplasm] + Tetradecanoate (n-C14:0) [periplasm] => AMP [cytosol] + H+ [cytosol] + Diphosphate [cytosol] + Tetradecanoyl-CoA (n-C14:0CoA) [cytosol]. Fatty-acid-CoA ligase (tetradecanoate transport via vectoral Co-A coupling), encoded by FOINLA_01829 or FOINLA_03075. MetaNetX MNXR99147.
- H2O + Tetradecanoyl-CoA (n-C14:0CoA) => CoA + H+ + Tetradecanoate (n-C14:0) in the cytosol. Fatty-acid-CoA thioesterase (tetradecanoate) (EC 3.1.2.2), encoded by FOINLA_02410 or FOINLA_07047. MetaNetX MNXR99129.
- Acyl carrier protein + ATP + Tetradecanoate (n-C14:0) => AMP + Myristoyl-ACP (n-C14:0ACP) + Diphosphate in the cytosol. Acyl-[acyl-carrier-protein] synthetase (n-C14:0) (EC 6.2.1.20), encoded by FOINLA_03804 or FOINLA_04137. MetaNetX MNXR95138.
- ATP [cytosol] + CoA [cytosol] + H+ [periplasm] + Tetradecenoate (n-C14:1) [periplasm] => AMP [cytosol] + H+ [cytosol] + Diphosphate [cytosol] + Tetradecenoyl-CoA (n-C14:1CoA) [cytosol]. Fatty-acid-CoA ligase (tetradecenoate transport via vectoral Co-A coupling), encoded by FOINLA_01829 or FOINLA_03075. MetaNetX MNXR99149.
- H2O + Tetradecenoyl-CoA (n-C14:1CoA) => CoA + H+ + Tetradecenoate (n-C14:1) in the cytosol. Fatty-acid-CoA thioesterase (tetradecenoate), encoded by FOINLA_02410. MetaNetX MNXR99130.
- ATP [cytosol] + CoA [cytosol] + H+ [periplasm] + Hexadecanoate (n-C16:0) [periplasm] => AMP [cytosol] + H+ [cytosol] + Palmitoyl-CoA (n-C16:0CoA) [cytosol] + Diphosphate [cytosol]. Fatty-acid-CoA ligase (hexadecanoate transport via vectoral Co-A coupling), encoded by FOINLA_01829 or FOINLA_03075. Rhea 51716, 51717; MetaNetX MNXR99155.
- H2O + Palmitoyl-CoA (n-C16:0CoA) => CoA + H+ + Hexadecanoate (n-C16:0) in the cytosol. Fatty-acid-CoA thioesterase (hexadecanoate) (EC 3.1.2.2, 3.1.2.22), encoded by FOINLA_02410 or FOINLA_07047. Rhea 16645, 16646; KEGG R01274; MetaNetX MNXR99131.
- Acyl carrier protein + ATP + Hexadecanoate (n-C16:0) => AMP + Palmitoyl-ACP (n-C16:0ACP) + Diphosphate in the cytosol. Acyl-[acyl-carrier-protein] synthetase  (n-C16:0) (EC 6.2.1.20), encoded by FOINLA_03804 or FOINLA_04137. MetaNetX MNXR95142.
- ATP [cytosol] + CoA [cytosol] + H+ [periplasm] + Hexadecenoate (n-C16:1) [periplasm] => AMP [cytosol] + H+ [cytosol] + Hexadecenoyl-CoA (n-C16:1CoA) [cytosol] + Diphosphate [cytosol]. Fatty-acid-CoA ligase (hexadecenoate transport via vectoral Co-A coupling), encoded by FOINLA_01829 or FOINLA_03075. MetaNetX MNXR99158.
- H2O + Hexadecenoyl-CoA (n-C16:1CoA) => CoA + H+ + Hexadecenoate (n-C16:1) in the cytosol. Fatty-acid-CoA thioesterase (hexadecenoate), encoded by FOINLA_02410 or FOINLA_07047. MetaNetX MNXR99132.
- ATP [cytosol] + CoA [cytosol] + H+ [periplasm] + Octadecanoate (n-C18:0) [periplasm] => AMP [cytosol] + H+ [cytosol] + Diphosphate [cytosol] + Stearoyl-CoA (n-C18:0CoA) [cytosol]. Fatty-acid-CoA ligase (octadecanoate transport via vectoral Co-A coupling), encoded by FOINLA_01829 or FOINLA_03075. Rhea 51720, 51721; MetaNetX MNXR99167.
- H2O + Stearoyl-CoA (n-C18:0CoA) => CoA + H+ + Octadecanoate (n-C18:0) in the cytosol. Fatty-acid-CoA thioesterase (octadecanoate) (EC 3.1.2.2), encoded by FOINLA_02410. Rhea 30139, 30140; KEGG R08174; MetaNetX MNXR99133.
- ATP [cytosol] + CoA [cytosol] + H+ [periplasm] + Octadecenoate (n-C18:1) [periplasm] => AMP [cytosol] + H+ [cytosol] + Octadecenoyl-CoA (n-C18:1CoA) [cytosol] + Diphosphate [cytosol]. Fatty-acid-CoA ligase (octadecenoate transport via vectoral Co-A coupling), encoded by FOINLA_01829 or FOINLA_03075. MetaNetX MNXR99173.
- H2O + Octadecenoyl-CoA (n-C18:1CoA) => CoA + H+ + Octadecenoate (n-C18:1) in the cytosol. Fatty-acid-CoA thioesterase (octadecenoate), encoded by FOINLA_02410. MetaNetX MNXR99134.
- Acyl carrier protein + ATP + Octadecenoate (n-C18:1) => AMP + Cis-octadec-11-enoyl-[acyl-carrier protein] (n-C18:1) + Diphosphate in the cytosol. Acyl-[acyl-carrier-protein] synthetase  (n-C18:1), encoded by FOINLA_03804 or FOINLA_04137. MetaNetX MNXR95144.
- ATP [cytosol] + CoA [cytosol] + H+ [periplasm] + Hexanoate (n-C6:0) [periplasm] => AMP [cytosol] + H+ [cytosol] + Hexanoyl-CoA (n-C6:0CoA) [cytosol] + Diphosphate [cytosol]. Fatty-acid-CoA ligase (hexanoate transport via vectoral Co-A coupling), encoded by FOINLA_01829 or FOINLA_03075. MetaNetX MNXR99204.
- H2O + Hexanoyl-CoA (n-C6:0CoA) => CoA + H+ + Hexanoate (n-C6:0) in the cytosol. Fatty-acid-CoA thioesterase (hexanoate), encoded by FOINLA_02410. MetaNetX MNXR99139.
- ATP [cytosol] + CoA [cytosol] + H+ [periplasm] + Octanoate (n-C8:0) [periplasm] => AMP [cytosol] + H+ [cytosol] + Octanoyl-CoA (n-C8:0CoA) [cytosol] + Diphosphate [cytosol]. Fatty-acid-CoA ligase (octanoate transport via vectoral Co-A coupling), encoded by FOINLA_01829 or FOINLA_03075. Rhea 51824, 51825; MetaNetX MNXR99206.
- H2O + Octanoyl-CoA (n-C8:0CoA) => CoA + H+ + Octanoate (n-C8:0) in the cytosol. Fatty-acid-CoA thioesterase (octanoate), encoded by FOINLA_02410. Rhea 30143, 30144; MetaNetX MNXR99140.
- Acetyl-CoA + D-Glucosamine 1-phosphate => N-Acetyl-D-glucosamine 1-phosphate + CoA + H+ in the cytosol. Glucosamine-1-phosphate N-acetyltransferase (EC 2.3.1.157, 2.3.1.4), encoded by FOINLA_04312 or FOINLA_06841. MetaNetX MNXR99841.
- N-Acetyl-D-glucosamine 1-phosphate + H+ + UTP => Diphosphate + UDP-N-acetyl-D-glucosamine in the cytosol. UDP-N-acetylglucosamine diphosphorylase (EC 2.7.7.23), encoded by FOINLA_04312 or FOINLA_06841. MetaNetX MNXR105033.
- Phosphoenolpyruvate + UDP-N-acetyl-D-glucosamine => Phosphate + UDP-N-acetyl-3-O-(1-carboxyvinyl)-D-glucosamine in the cytosol. UDP-N-acetylglucosamine 1-carboxyvinyltransferase (EC 2.5.1.7), encoded by FOINLA_03188. Rhea 18681, 18682; KEGG R00660; MetaNetX MNXR105032.
- H+ + NADPH + UDP-N-acetyl-3-O-(1-carboxyvinyl)-D-glucosamine => NADP+ + UDP-N-acetylmuramate in the cytosol. UDP-N-acetylenolpyruvoylglucosamine reductase (EC 1.3.1.98), encoded by FOINLA_03367 or FOINLA_05090. Rhea 12248, 12249; KEGG R03192; MetaNetX MNXR141027.
- L-Alanine + ATP + UDP-N-acetylmuramate => ADP + H+ + Phosphate + UDP-N-acetylmuramoyl-L-alanine in the cytosol. UDP-N-acetylmuramoyl-L-alanine synthetase (EC 6.3.2.8), encoded by FOINLA_05091. Rhea 23372, 23373; KEGG R03193; MetaNetX MNXR141024.
- ATP + D-Glutamate + UDP-N-acetylmuramoyl-L-alanine => ADP + H+ + Phosphate + UDP-N-acetylmuramoyl-L-alanyl-D-glutamate in the cytosol. UDP-N-acetylmuramoyl-L-alanyl-D-glutamate synthetase (EC 6.3.2.9), encoded by FOINLA_05094. Rhea 16429, 16430; KEGG R02783; MetaNetX MNXR105038.
- Meso-2,6-Diaminoheptanedioate + ATP + UDP-N-acetylmuramoyl-L-alanyl-D-glutamate => ADP + H+ + Phosphate + UDP-N-acetylmuramoyl-L-alanyl-D-gamma-glutamyl-meso-2,6-diaminopimelate in the cytosol. UDP-N-acetylmuramoyl-L-alanyl-D-glutamyl-meso-2,6-diaminopimelate synthetase (EC 6.3.2.13), encoded by FOINLA_05097. MetaNetX MNXR105013.
- D-Glucose 1-phosphate + H+ + UTP => Diphosphate + UDPglucose in the cytosol. UTP-glucose-1-phosphate uridylyltransferase (irreversible) (EC 2.7.7.64, 2.7.7.9), encoded by FOINLA_00077 or FOINLA_02033 or FOINLA_06675. Rhea 19889, 19890; KEGG R00289; MetaNetX MNXR143121.
- D-Fructose 6-phosphate + L-Glutamine => D-Glucosamine 6-phosphate + L-Glutamate in the cytosol. Glutamine-fructose-6-phosphate transaminase (EC 2.6.1.16), encoded by FOINLA_02728 or FOINLA_04313 or FOINLA_06842. MetaNetX MNXR100107.
- D-Glucosamine 1-phosphate <=> D-Glucosamine 6-phosphate in the cytosol. Phosphoglucosamine mutase (EC 5.4.2.10), encoded by FOINLA_01941. Rhea 23424, 23425; KEGG R02060; MetaNetX MNXR102526.
- D-Glutamate <=> L-Glutamate in the cytosol. Glutamate racemase (EC 5.1.1.3), encoded by FOINLA_04504 or FOINLA_06267. Rhea 12813, 12814; KEGG R00260; MetaNetX MNXR100288.
- H2O + 1D-myo-Inositol 1-phosphate => Myo-Inositol + Phosphate in the cytosol. Myo-inositol 1-phosphatase (EC 3.1.3.25), encoded by FOINLA_00398 or FOINLA_02000 or FOINLA_06226. Rhea 27670, 27671; KEGG R01185; MetaNetX MNXR101570.
- H2O + Undecaprenyl diphosphate => H+ + Phosphate + Undecaprenyl phosphate in the cytosol. Undecaprenyl-diphosphatase, encoded by FOINLA_02896. Rhea 17069, 17070; MetaNetX MNXR105042.
- GDP-D-mannose + H2O => GMP + 2 H+ + D-Mannose 1-phosphate in the cytosol. GDP-mannose phyrophosphatase (EC 3.6.1.-, 3.6.1.21), encoded by FOINLA_06865. Rhea 27978, 27979; KEGG R00881; MetaNetX MNXR100092.
- GDP + H+ + D-Mannose 1-phosphate => GDP-D-mannose + Phosphate in the cytosol. Mannose-1-phosphate guanylyltransferase (GDP) (EC 2.7.7.22), encoded by FOINLA_02309 or FOINLA_02602. Rhea 12905, 12906; KEGG R00883; MetaNetX MNXR101376.

Genes: FOINLA_02781, FOINLA_04699, FOINLA_06232, FOINLA_00985, FOINLA_03803, FOINLA_05780, FOINLA_06566, FOINLA_03804, FOINLA_04137, FOINLA_00153, FOINLA_05086, FOINLA_02779, FOINLA_00119, FOINLA_02410, FOINLA_07047, FOINLA_01829, FOINLA_03075, FOINLA_04312, FOINLA_06841, FOINLA_00077, FOINLA_02033, FOINLA_06675, FOINLA_06865, FOINLA_02728, FOINLA_04313, FOINLA_06842, FOINLA_04504, FOINLA_06267, FOINLA_02309, FOINLA_02602, FOINLA_00398, FOINLA_02000, FOINLA_06226, FOINLA_05095, FOINLA_01941, FOINLA_05097, FOINLA_03188, FOINLA_05092, FOINLA_05094, FOINLA_05091, FOINLA_03367, FOINLA_05090, FOINLA_02896, FOINLA_05096